One subsystem of Leptolyngbya_sp.O-77 (paromita98/RECONSTRUCTION-OF-GENOME-SCALE-METABOLIC-MODEL), a genome-scale metabolic model of an organism or community that the file does not name: 4 reactions and 1 gene.

1. L-2-Aminoadipate-6-semialdehyde:NAD(P)+ 6-oxidoreductase, EC 1.2.1.31
   PPi + alpha-Aminoadipoyl-C6-AMP → ATP + L-2-Aminoadipate  (cytosol)

2. L-2-Aminoadipate:2-oxoglutarate aminotransferase, EC 2.6.1.39
   2-Oxoglutarate + L-2-Aminoadipate ⇌ L-Glutamate + 2-Oxoadipate  (cytosol)
   Genes: NZ_AP017367_1_1030389_1029223

3. L-2-Aminoadipate-6-semialdehyde:NAD+ 6-oxidoreductase, EC 1.2.1.31
   H2O + NAD + 2-Aminoadipate 6-semialdehyde ⇌ 2 H+ + NADH + L-2-Aminoadipate  (cytosol)

4. L-2-Aminoadipate-6-semialdehyde:NADP+ 6-oxidoreductase, EC 1.2.1.31
   H2O + NADP + 2-Aminoadipate 6-semialdehyde ⇌ 2 H+ + NADPH + L-2-Aminoadipate  (cytosol)

Subsystem: L-lysine degradation II (L-pipecolate pathway)